No description (dengxiao01/model_contorl): Glycolysis / Gluconeogenesis
Organism: Helicobacter pylori 26695
7 reactions and 7 genes.
The model file names no subsystems; reactions are grouped by the subsystem or pathway that their identifiers have in BiGG, VMH, KEGG or MetaCyc, so a group may be only a fragment of its pathway.

- beta-D-fructose 1,6-bisphosphate + H2O ⇌ beta-D-fructose 6-phosphate + phosphate in the generic compartment 1. mnxr147046 (EC 3.1.3.11), encoded by fbp;HP_1385.
- (2R)-3-phospho-glyceroyl phosphate + ADP ⇌ ATP + (2R)-3-phosphoglycerate in the generic compartment 1. mnxr191159 (EC 2.7.2.10, 2.7.2.3), encoded by pgk;HP_1345.
- NADH + (2R)-3-phospho-glyceroyl phosphate + H(+) ⇌ D-glyceraldehyde 3-phosphate + NAD(+) + phosphate in the generic compartment 1. mnxr191943 (EC 1.2.1.12, 1.2.1.13, 1.2.1.59), encoded by gapA;gap;HP_0921.
- D-glyceraldehyde 3-phosphate ⇌ dihydroxyacetone phosphate in the generic compartment 1. mnxr146574 (EC 5.3.1.1), encoded by tpiA;tpi;HP_0194.
- D-glucose 6-phosphate + H(+) + ADP ⇌ D-glucose + ATP in the generic compartment 1. mnxr191953 (EC 2.7.1.1, 2.7.1.2, 2.7.1.4, 2.7.1.55, 2.7.1.59, 2.7.1.60), encoded by glk;HP_1103.
- (2R)-2-phosphoglycerate ⇌ phosphoenolpyruvate + H2O in the generic compartment 1. mnxr97932 (EC 4.2.1.11), encoded by eno;HP_0154.
- 2 H(+) + AMP + phosphoenolpyruvate + phosphate ⇌ pyruvate + ATP + H2O in the generic compartment 1. mnxr103140 (EC 2.7.1.40, 2.7.9.2), encoded by ppsA;HP_0121.

Genes: ppsA;HP_0121, tpiA;tpi;HP_0194, fbp;HP_1385, pgk;HP_1345, gapA;gap;HP_0921, glk;HP_1103, eno;HP_0154